A KEGG organism pathway
Organism: Paraburkholderia sp. DD10 (Prokaryotes > Bacteria > Betaproteobacteria > Paraburkholderia)
Projected from a reference pathway through KEGG orthologs, so not all of it need apply to this organism.
Only part of this genome's gene assignments is listed here.

## Interactions and regulation (reference wiring, genes placed by orthology)
* beta-Lactam antibiotics inhibits mrdA.

## Genes
* nagZ (ACOCG7_25675): beta-N-acetylhexosaminidase [K01207; EC 3.2.1.52]
* mrdA (ACOCG7_31270): penicillin-binding protein 2 [K05515; EC 3.4.16.4]

Name of this pathway: beta-Lactam resistance - Paraburkholderia sp. DD10
KEGG pathway padd01501
Class: Human Diseases > Drug resistance: antimicrobial
